noradrenaline and adrenaline degradation in Isoalcanivorax pacificus
Subsystem of Alcanivorax-pacificus (paromita98/RECONSTRUCTION-OF-GENOME-SCALE-METABOLIC-MODEL), a genome-scale metabolic model of Isoalcanivorax pacificus. It holds 41 reactions and 9 genes.

1. 2,5-dioxopentanoate:NADP+ 5-oxidoreductase (rxn00196_c0), EC 1.2.1.3, 1.1.1.70
   H2O + NADP + 2,5-Dioxopentanoate ⇌ 2 H+ + 2-Oxoglutarate + NADPH  (cytosol)
   Genes: NZ_CP004387_1_122227_120842 or NZ_CP004387_1_1313440_1312046 or NZ_CP004387_1_1556292_1557737 or NZ_CP004387_1_1605592_1607118 or NZ_CP004387_1_2084304_2082997 or NZ_CP004387_1_2840648_2839215 or NZ_CP004387_1_773321_771885

2. Ethanol:NAD+ oxidoreductase (rxn00543_c0), EC 1.1.1.1
   NAD + Ethanol ⇌ H+ + NADH + Acetaldehyde  (cytosol)

3. Acetaldehyde:NAD+ oxidoreductase (rxn00506_c0), EC 1.2.1.5
   H2O + NAD + Acetaldehyde → 2 H+ + NADH + Acetate  (cytosol)
   Genes: NZ_CP004387_1_122227_120842 or NZ_CP004387_1_1313440_1312046 or NZ_CP004387_1_1556280_1557737 or NZ_CP004387_1_1605592_1607118 or NZ_CP004387_1_2084304_2082997 or NZ_CP004387_1_773321_771885

4. 3-aminopropanal:NAD+ oxidoreductase (rxn00653_c0), EC 1.2.1.5
   2 H+ + NADH + beta-Alanine ⇌ H2O + NAD + 3-Aminopropanal  (cytosol)
   Genes: NZ_CP004387_1_122227_120842 or NZ_CP004387_1_1313440_1312046 or NZ_CP004387_1_1556280_1557737 or NZ_CP004387_1_1605592_1607118 or NZ_CP004387_1_2084304_2082997 or NZ_CP004387_1_773321_771885

5. Glycerol:NAD+ oxidoreductase (rxn00763_c0), EC 1.1.1.1
   NAD + Glycerol ⇌ H+ + NADH + D-Glyceraldehyde  (cytosol)

6. D-Glyceraldehyde:NAD+ oxidoreductase (rxn01286_c0), EC 1.2.1.3, 1.1.1.70
   H2O + NAD + D-Glyceraldehyde → 2 H+ + NADH + Glycerate  (cytosol)
   Genes: NZ_CP004387_1_122227_120842 or NZ_CP004387_1_1313440_1312046 or NZ_CP004387_1_1556292_1557737 or NZ_CP004387_1_1605592_1607118 or NZ_CP004387_1_2084304_2082997 or NZ_CP004387_1_773321_771885

7. 4-Aminobutyraldehyde:NAD+ oxidoreductase (rxn01459_c0), EC 1.2.1.3, 1.1.1.70
   H2O + NADP + 4-Aminobutanal → 2 H+ + NADPH + GABA  (cytosol)
   Genes: NZ_CP004387_1_122227_120842 or NZ_CP004387_1_1313440_1312046 or NZ_CP004387_1_1556292_1557737 or NZ_CP004387_1_1605592_1607118 or NZ_CP004387_1_2084304_2082997 or NZ_CP004387_1_773321_771885

8. Retinol:NAD+ oxidoreductase (rxn01530_c0), EC 1.1.1.1
   NAD + Retinol ⇌ H+ + Retinal + NADH  (cytosol)

9. Tryptamine:oxygen oxidoreductase(deaminating)(flavin-containing) (rxn01564_c0), EC 1.4.3.22
   H2O + O2 + Tryptamine → NH3 + H2O2 + Indoleacetaldehyde  (cytosol)

10. Indole-3-acetaldehyde:NAD+ oxidoreductase (rxn01937_c0), EC 1.2.1.3, 1.1.1.70
   H2O + NAD + Indoleacetaldehyde ⇌ 2 H+ + NADH + Indoleacetate  (cytosol)
   Genes: NZ_CP004387_1_122227_120842 or NZ_CP004387_1_1313440_1312046 or NZ_CP004387_1_1556292_1557737 or NZ_CP004387_1_1605592_1607118 or NZ_CP004387_1_2084304_2082997 or NZ_CP004387_1_773321_771885

11. Propane-1,3-diol:NAD+ 1-oxidoreductase (rxn01710_c0), EC 1.1.1.1
   H+ + NADH + Propanal ⇌ NAD + Optal  (cytosol)

12. 4-aminobutanal:NAD+ 1-oxidoreductase (rxn01851_c0), EC 1.2.1.3, 1.1.1.70
   H2O + NAD + 4-Aminobutanal → 2 H+ + NADH + GABA  (cytosol)
   Genes: NZ_CP004387_1_122227_120842 or NZ_CP004387_1_1313440_1312046 or NZ_CP004387_1_1556292_1557737 or NZ_CP004387_1_1605592_1607118 or NZ_CP004387_1_2084304_2082997 or NZ_CP004387_1_773321_771885

13. Phenylethylalcohol:NAD+ oxidoreductase (rxn01902_c0), EC 1.1.1.1
   NAD + 2-phenylethanol ⇌ H+ + NADH + alpha-Tolualdehyde  (cytosol)

14. 2-Propyn-1-al:NAD+ oxidoreductase (rxn02106_c0), EC 1.2.1.3, 1.1.1.70
   H2O + NAD + 2-Propyn-1-al ⇌ 2 H+ + NADH + Propynoate  (cytosol)
   Genes: NZ_CP004387_1_122227_120842 or NZ_CP004387_1_1313440_1312046 or NZ_CP004387_1_1556292_1557737 or NZ_CP004387_1_1605592_1607118 or NZ_CP004387_1_2084304_2082997 or NZ_CP004387_1_773321_771885

15. D-Glucuronolactone:NAD+ oxidoreductase (rxn02122_c0), EC 1.2.1.3, 1.1.1.70
   2 H2O + NAD + Glucurone → 3 H+ + NADH + D-Glucarate  (cytosol)
   Genes: NZ_CP004387_1_122227_120842 or NZ_CP004387_1_1313440_1312046 or NZ_CP004387_1_1556292_1557737 or NZ_CP004387_1_1605592_1607118 or NZ_CP004387_1_2084304_2082997 or NZ_CP004387_1_773321_771885

16. 4-Trimethylammoniobutanal:NAD+ 1-oxidoreductase (rxn02350_c0), EC 1.2.1.47
   H2O + NAD + 4-Trimethylammoniobutanal ⇌ 2 H+ + NADH + gamma-butyrobetaine  (cytosol)
   Genes: NZ_CP004387_1_122227_120842 or NZ_CP004387_1_1313383_1312028 or NZ_CP004387_1_1556292_1557737 or NZ_CP004387_1_1605592_1607118 or NZ_CP004387_1_2084304_2082997 or NZ_CP004387_1_2840648_2839215 or NZ_CP004387_1_773321_771885

17. 3,4-Dihydroxyphenylacetaldehyde:NAD+ oxidoreductase (rxn02364_c0), EC 1.2.1.5
   H2O + NAD + Protocatechuatealdehyde ⇌ 2 H+ + NADH + Homoprotocatechuate  (cytosol)
   Genes: NZ_CP004387_1_122227_120842 or NZ_CP004387_1_1313440_1312046 or NZ_CP004387_1_1556280_1557737 or NZ_CP004387_1_1605592_1607118 or NZ_CP004387_1_2084304_2082997 or NZ_CP004387_1_773321_771885

18. (S)-Methylmalonate semialdehyde:NAD+ oxidoreductase (rxn02729_c0), EC 1.2.1.3, 1.1.1.70
   H2O + NAD + 3-Oxo-2-methylpropanoate ⇌ 2 H+ + NADH + Methylmalonate  (cytosol)
   Genes: NZ_CP004387_1_122227_120842 or NZ_CP004387_1_1313440_1312046 or NZ_CP004387_1_1556292_1557737 or NZ_CP004387_1_1605592_1607118 or NZ_CP004387_1_2084304_2082997 or NZ_CP004387_1_773321_771885

19. Imidazole acetaldehyde:NAD+ oxidoreductase (rxn02853_c0), EC 1.2.1.3, 1.1.1.70
   H2O + NAD + Imidazole acetaldehyde ⇌ 2 H+ + NADH + 4-Imidazoleacetate  (cytosol)
   Genes: NZ_CP004387_1_122227_120842 or NZ_CP004387_1_1313440_1312046 or NZ_CP004387_1_1556292_1557737 or NZ_CP004387_1_1605592_1607118 or NZ_CP004387_1_2084304_2082997 or NZ_CP004387_1_773321_771885

20. 4-Hydroxyphenylethanol:NAD+ oxidoreductase (rxn02996_c0), EC 1.1.1.1
   NAD + Tyrosol ⇌ H+ + NADH + 4-Hydroxyphenylacetaldehyde  (cytosol)

21. rxn03282 (rxn03282_c0), EC 1.1.1.1
   NAD + 5beta-Cholestane-3alpha,7alpha,26-triol ⇌ H+ + NADH + 3alpha,7alpha-Dihydroxy-5beta-cholestan-26-al  (cytosol)

22. 3alpha,7alpha-Dihydroxy-5beta-cholestan-26-al:NAD+ oxidoreductase (rxn03106_c0), EC 1.2.1.3, 1.1.1.70
   H2O + NAD + 3alpha,7alpha-Dihydroxy-5beta-cholestan-26-al ⇌ 2 H+ + NADH + 3alpha,7alpha-Dihydroxy-5beta-cholestanate  (cytosol)
   Genes: NZ_CP004387_1_122227_120842 or NZ_CP004387_1_1313440_1312046 or NZ_CP004387_1_1556292_1557737 or NZ_CP004387_1_1605592_1607118 or NZ_CP004387_1_2084304_2082997 or NZ_CP004387_1_773321_771885

23. 3,4-Dihydroxyphenylethyleneglycol:NAD+ oxidoreductase (rxn03333_c0), EC 1.1.1.1
   NAD + 3,4-Dihydroxyphenylethyleneglycol ⇌ H+ + NADH + 3,4-Dihydroxymandelaldehyde  (cytosol)

24. 3,4-Dihydroxymandelaldehyde:NAD+ oxidoreductase (rxn03335_c0), EC 1.2.1.5
   H2O + NAD + 3,4-Dihydroxymandelaldehyde ⇌ 2 H+ + NADH + Dihydroxymandelic acid  (cytosol)
   Genes: NZ_CP004387_1_122227_120842 or NZ_CP004387_1_1313440_1312046 or NZ_CP004387_1_1556280_1557737 or NZ_CP004387_1_1605592_1607118 or NZ_CP004387_1_2084304_2082997 or NZ_CP004387_1_773321_771885

25. 3-Methoxy-4-hydroxyphenylglycolaldehyde:NAD+ oxidoreductase (rxn03343_c0), EC 1.2.1.5
   H2O + NAD + 3-Methoxy-4-hydroxyphenylglycolaldehyde ⇌ 2 H+ + NADH + Vanillylmandelic acid  (cytosol)
   Genes: NZ_CP004387_1_122227_120842 or NZ_CP004387_1_1313440_1312046 or NZ_CP004387_1_1556280_1557737 or NZ_CP004387_1_1605592_1607118 or NZ_CP004387_1_2084304_2082997 or NZ_CP004387_1_773321_771885

26. 5-Hydroxyindoleacetaldehyde:NAD+ oxidoreductase (rxn03354_c0), EC 1.2.1.3, 1.1.1.70
   H2O + NAD + 5-Hydroxyindoleacetaldehyde ⇌ 2 H+ + NADH + 5-Hydroxyindoleacetate  (cytosol)
   Genes: NZ_CP004387_1_122227_120842 or NZ_CP004387_1_1313440_1312046 or NZ_CP004387_1_1556292_1557737 or NZ_CP004387_1_1605592_1607118 or NZ_CP004387_1_2084304_2082997 or NZ_CP004387_1_773321_771885

27. N4-Acetylaminobutanal:NAD+ oxidoreductase (rxn03423_c0), EC 1.2.1.3, 1.1.1.70
   H2O + NAD + N4-Acetylaminobutanal ⇌ 2 H+ + NADH + 4-Acetamidobutanoate  (cytosol)
   Genes: NZ_CP004387_1_122227_120842 or NZ_CP004387_1_1313440_1312046 or NZ_CP004387_1_1556292_1557737 or NZ_CP004387_1_1605592_1607118 or NZ_CP004387_1_2084304_2082997 or NZ_CP004387_1_773321_771885

28. Chloroacetaldehyde:NAD+ oxidoreductase (rxn03598_c0), EC 1.2.1.3, 1.1.1.70
   H2O + NAD + 2-Chloroethanal ⇌ 2 H+ + NADH + Chloroacetic acid  (cytosol)
   Genes: NZ_CP004387_1_122227_120842 or NZ_CP004387_1_1313440_1312046 or NZ_CP004387_1_1556292_1557737 or NZ_CP004387_1_1605592_1607118 or NZ_CP004387_1_2084304_2082997 or NZ_CP004387_1_773321_771885

29. 3-Methylbutanol:NAD(P) oxidoreductase (rxn03955_c0), EC 1.1.1.1
   NAD + Isoamyl alcohol ⇌ H+ + NADH + 3-Methylbutanal  (cytosol)

30. Aldehyde:NAD+ oxidoreductase (rxn04234_c0), EC 1.2.1.3, 1.1.1.70
   H2O + NAD + Perillaldehyde ⇌ 2 H+ + NADH + Perillic acid  (cytosol)
   Genes: NZ_CP004387_1_122227_120842 or NZ_CP004387_1_1313440_1312046 or NZ_CP004387_1_1556292_1557737 or NZ_CP004387_1_1605592_1607118 or NZ_CP004387_1_2084304_2082997 or NZ_CP004387_1_773321_771885

31. 1-hydroxymethylnaphthalene:NAD+ oxidoreductase (rxn04726_c0), EC 1.1.1.1
   NAD + 1-Naphthalenemethanol ⇌ H+ + NADH + 1-Naphthaldehyde  (cytosol)

32. (2-naphthyl)methanol:NAD+ oxidoreductase (rxn04736_c0), EC 1.1.1.1
   NAD + (2-Naphthyl)methanol ⇌ H+ + NADH + 2-Naphthaldehyde  (cytosol)

33. Trichloroethanol:NAD+ oxidoreductase (rxn04908_c0), EC 1.1.1.1
   H+ + NADH + Chloral hydrate → H2O + NAD + Trichloroethanol  (cytosol)

34. 1-octanal dehydrogenase (NAD+) (rxn09975_c0), EC 1.2.1.3, 1.1.1.70
   H2O + NAD + octanal ⇌ 2 H+ + NADH + octanoate  (cytosol)
   Genes: NZ_CP004387_1_122227_120842 or NZ_CP004387_1_1313440_1312046 or NZ_CP004387_1_1556292_1557737 or NZ_CP004387_1_1605592_1607118 or NZ_CP004387_1_2084304_2082997 or NZ_CP004387_1_773321_771885

35. fatty aldehyde dehydrogenase (rxn19124_c0), EC 1.2.1.3, 1.1.1.70
   H2O + NAD + 1-Octanal ⇌ 2 H+ + NADH + octanoate  (cytosol)
   Genes: NZ_CP004387_1_122227_120842 or NZ_CP004387_1_1313440_1312046 or NZ_CP004387_1_1556292_1557737 or NZ_CP004387_1_1605592_1607118 or NZ_CP004387_1_2084304_2082997 or NZ_CP004387_1_773321_771885

36. alcophosphamide:NAD+ oxidoreductase (rxn11809_c0), EC 1.1.1.1
   H+ + NADH + Aldophosphamide ⇌ NAD + Alcophosphamide  (cytosol)

37. 2-phenyl-1,3-propanediol monocarbamate:NAD+ oxidoreductase (rxn11834_c0), EC 1.1.1.1
   NAD + 2-Phenyl-1,3-propanediol monocarbamate ⇌ H+ + NADH + 3-Carbamoyl-2-phenylpropionaldehyde  (cytosol)

38. 4-hydroxy-5-phenyltetrahydro-1,3-oxazin-2-one:NAD+ oxidoreductase (rxn11838_c0), EC 1.1.1.1
   NAD + 4-Hydroxy-5-phenyltetrahydro-1,3-oxazin-2-one ⇌ H+ + NADH + 5-Phenyl-1,3-oxazinane-2,4-dione  (cytosol)

39. trans-3-Chloro-2-propene-1-ol:NAD+ oxidoreductase (rxn14054_c0), EC 1.1.1.1
   NAD + trans-3-Chloro-2-propene-1-ol ⇌ H+ + NADH + 3-Chloroallyl aldehyde  (cytosol)

40. cis-3-Chloro-2-propene-1-ol:NAD+ oxidoreductase (rxn14089_c0), EC 1.1.1.1
   NAD + cis-3-Chloro-2-propene-1-ol ⇌ H+ + NADH + cis-3-Chloroallyl aldehyde  (cytosol)

41. 3-Butyn-1-al:NAD+ oxidoreductase (rxn33160_c0), EC 1.2.1.3, 1.1.1.70
   H2O + NAD + 3-Butyn-1-al ⇌ 2 H+ + NADH + 3-Butynoate  (cytosol)
   Genes: NZ_CP004387_1_122227_120842 or NZ_CP004387_1_1313440_1312046 or NZ_CP004387_1_1556292_1557737 or NZ_CP004387_1_1605592_1607118 or NZ_CP004387_1_2084304_2082997 or NZ_CP004387_1_773321_771885